127 (SBRG/bigg_models): Exchange
Organism: an organism or community that the file does not name
54 reactions and 5 genes.

1. O-acetyl-L-serine sulfhydrylase (SLCYSS), EC 2.5.1.47
   Thiosulfate + O-Acetyl-L-serine => Acetate + S-Sulfo-L-cysteine  (cytosol)
   Genes: ECBD_1260

2. GSHPO
   2 Reduced glutathione + Hydrogen peroxide => Oxidized glutathione + 2 H2O  (cytosol)
   Genes: ECBD_1935

3. 2-hydroxyhepta-2,4-diene-1,7-dioate isomerase (HHDDI)
   2-Hydroxyhepta-2-4-dienedioate <=> 2-Oxohept-3-ene-1,7-dioate  (cytosol)
   Genes: ECBD_3666

4. Agmatine/putrescine antiporter (periplasm) (AGMPTRCtpp)
   Agmatine [periplasm] + Putrescine [cytosol] <=> Putrescine [periplasm] + Agmatine [cytosol]
   Genes: ECBD_3086

5. Diguanylate cyclase (DGUNC)
   2 GTP => 2 Diphosphate + cdigmp  (cytosol)
   Genes: lsrD

6. EX_fe(e)
   Iron => fe_e  (extracellular)

Boundary reactions, extracellular, leaves the system: residual-atoms-of-reaction-DMBZIDSYN; cellobiose; (R,R)-2,3-Butanediol; 1,3-Propanediol; Ferrioxamine-B-fe; 4-Hydroxyphenylacetate; 4-Aminobenzoate; cis-Aconitate; Ferrioxamine-B; tricarballylate; Trithionate; 4-Hydroxy-L-threonine; Ferrioxamine-E-fe; Ferrioxamine-E; 2-3-dihydroxybenzoylserine trimer; Tetrathionate; Salmochelin-S4; Oxaloacetate; Salmochelin-S2-Fe-III; L-Cystine; 2-3-dihydroxybenzoylserine trimer-Fe-III; 2-Deoxy-D-ribose; Salmochelin-S4-Fe-III; D-Glycerate-2-phosphate; Formamide; Membrane LPS mixture; Salmochelin-SX; 2-Aminoethylphosphonate; Isocitrate; Phosphoenolpyruvate; O-antigen-x20-core-oligosaccharide-lipid-A; Undecaprenyl diphosphate galactose-rhamnose-mannose-abequose-acetyl; Salmochelin-S2; N-Ribosylnicotinamide; Aminoimidazole-riboside; 1-deoxy-D-xylulose; 3-Phospho-D-glycerate; Ferrioxamine-G-fe; Undecaprenyl diphosphate galactose-rhamnose-mannose-abequose; D-Tagatose; L-gulonate; Ferrioxamine-G; Diacetyl; Ribitol; Benzoate; D-Arabitol; KO-KDO-LIPID A.

Boundary reactions, extracellular, closed by default: Chitobiose.

Genes: ECBD_1260, ECBD_1935, ECBD_3666, ECBD_3086, lsrD